Purine synthesis in Staphylococcus aureus M1407
Subsystem of AGORA2 Staphylococcus aureus M1407, a genome-scale metabolic model of Staphylococcus aureus M1407, version 2.01. It holds 11 reactions and 12 genes.

1. adenylsuccinate lyase, EC 4.3.2.2
   N6-(1,2-Dicarboxyethyl)-AMP <=> AMP + Fumarate  (cytosol)
   Genes: I895_RS16830
   Rhea 16856; KEGG R01083; MetaNetX MNXR95493

2. adenylosuccinate lyase, EC 4.3.2.2
   (S)-2-[5-Amino-1-(5-phospho-D-ribosyl)imidazole-4-carboxamido]succinate <=> 5-Amino-1-(5-Phospho-D-ribosyl)imidazole-4-carboxamide + Fumarate  (cytosol)
   Genes: I895_RS16830
   MetaNetX MNXR95494

3. Phosphoribosylaminoimidazolecarboxamide Formyltransferase, EC 2.1.2.3
   10-Formyltetrahydrofolate + 5-Amino-1-(5-Phospho-D-ribosyl)imidazole-4-carboxamide <=> 5-Formamido-1-(5-phospho-D-ribosyl)imidazole-4-carboxamide + 5,6,7,8-Tetrahydrofolate  (cytosol)
   Genes: 1303786.3.1641_12.peg
   Rhea 22195; KEGG R04560; MetaNetX MNXR95639

4. IMP Cyclohydrolase, EC 2.1.2.3, 3.5.4.10
   Water + IMP <=> 5-Formamido-1-(5-phospho-D-ribosyl)imidazole-4-carboxamide  (cytosol)
   Genes: 1303786.3.1641_12.peg
   Rhea 18448; KEGG R01127; MetaNetX MNXR100783

5. Glutamine Phosphoribosyldiphosphate Amidotransferase, EC 2.4.2.14
   L-glutamine + Water + 5-Phospho-alpha-D-ribose 1-diphosphate => L-glutamate + Diphosphate + 5-Phospho-beta-D-ribosylamine  (cytosol)
   Genes: 1303786.3.1638.peg
   Rhea 14908; KEGG R01072; MetaNetX MNXR100287

6. phosphoribosylglycinamide synthetase, EC 6.3.4.13
   ATP + Glycine + 5-Phospho-beta-D-ribosylamine => ADP + N1-(5-Phospho-D-ribosyl)glycinamide + proton + hydrogenphosphate  (cytosol)
   Genes: 1303786.3.1642.peg
   MetaNetX MNXR69784

7. phosphoribosylglycinamide formyltransferase, irreversible, EC 2.1.2.2
   10-Formyltetrahydrofolate + N1-(5-Phospho-D-ribosyl)glycinamide => N2-Formyl-N1-(5-phospho-D-ribosyl)glycinamide + proton + 5,6,7,8-Tetrahydrofolate  (cytosol)
   Genes: 1303786.3.1640_3.peg
   MetaNetX MNXR2551

8. Phosphoribosylformylglycinamidine Synthase, EC 6.3.5.3
   ATP + N2-Formyl-N1-(5-phospho-D-ribosyl)glycinamide + L-glutamine + Water => ADP + 2-(Formamido)-N1-(5-phospho-D-ribosyl)acetamidine + L-glutamate + proton + hydrogenphosphate  (cytosol)
   Genes: 1303786.3.1635_7.peg or 1303786.3.1636_6.peg or 1303786.3.1637_5.peg
   MetaNetX MNXR103165

9. phosphoribosylaminoimidazole synthase, EC 6.3.3.1
   ATP + 2-(Formamido)-N1-(5-phospho-D-ribosyl)acetamidine => ADP + 5-amino-1-(5-phospho-D-ribosyl)imidazole + 2 proton + hydrogenphosphate  (cytosol)
   Genes: 1303786.3.1639_8.peg
   MetaNetX MNXR103157

10. Phosphoribosylaminoimidazole carboxylase, EC 4.1.1.21
   5-amino-1-(5-phospho-D-ribosyl)imidazole + ATP + Bicarbonate => 5-amino-1-(5-phospho-D-ribosyl)imidazole-4-carboxylate + ADP + proton + hydrogenphosphate  (cytosol)
   Genes: 1303786.3.1632_22.peg or 1303786.3.1633_15.peg
   MetaNetX MNXR79878

11. phosphoribosylaminoimidazolesuccinocarboxamide synthase, EC 6.3.2.6
   5-amino-1-(5-phospho-D-ribosyl)imidazole-4-carboxylate + L-aspartate + ATP => (S)-2-[5-Amino-1-(5-phospho-D-ribosyl)imidazole-4-carboxamido]succinate + ADP + proton + hydrogenphosphate  (cytosol)
   Genes: 1303786.3.1634_10.peg
   MetaNetX MNXR103158